A KEGG organism pathway
Organism: Erwinia pyrifoliae Ep1/96 (Prokaryotes > Bacteria > Enterobacteria > Erwinia)
Derived from the reference map by orthology, which does not show that the pathway is active here.

Reaction sequence 1:
(1) L-Aspartate => 4-Phospho-L-aspartate. ATP + L-Aspartate <=> ADP + 4-Phospho-L-aspartate (R00480, EC 2.7.2.4). Catalysed by aspartate kinase: lysC (EpC_33330); bifunctional aspartokinase / homoserine dehydrogenase 1: thrA (EpC_06860); bifunctional aspartokinase / homoserine dehydrogenase 2: metL (EpC_01510).
(2) 4-Phospho-L-aspartate => L-Aspartate 4-semialdehyde. L-Aspartate 4-semialdehyde + Orthophosphate + NADP+ <=> 4-Phospho-L-aspartate + NADPH + H+ (R02291, EC 1.2.1.11). Catalysed by aspartate-semialdehyde dehydrogenase: asd (EpC_34620).
(3) L-Aspartate 4-semialdehyde => (2S,4S)-4-Hydroxy-2,3,4,5-tetrahydrodipicolinate. L-Aspartate 4-semialdehyde + Pyruvate <=> (2S,4S)-4-Hydroxy-2,3,4,5-tetrahydrodipicolinate + H2O (R10147, EC 4.3.3.7). Catalysed by 4-hydroxy-tetrahydrodipicolinate synthase: EpC_04040, dapA (EpC_10970).
(4) (2S,4S)-4-Hydroxy-2,3,4,5-tetrahydrodipicolinate => 2,3,4,5-Tetrahydrodipicolinate. 2,3,4,5-Tetrahydrodipicolinate + NAD+ + H2O <=> (2S,4S)-4-Hydroxy-2,3,4,5-tetrahydrodipicolinate + NADH + H+ (R04198, EC 1.17.1.8). Catalysed by 4-hydroxy-tetrahydrodipicolinate reductase: dapB (EpC_07040). Alternatively: 2,3,4,5-Tetrahydrodipicolinate + NADP+ + H2O <=> (2S,4S)-4-Hydroxy-2,3,4,5-tetrahydrodipicolinate + NADPH + H+ (R04199, EC 1.17.1.8). Catalysed by 4-hydroxy-tetrahydrodipicolinate reductase: dapB.
(5) 2,3,4,5-Tetrahydrodipicolinate => N-Succinyl-2-L-amino-6-oxoheptanedioate. Succinyl-CoA + 2,3,4,5-Tetrahydrodipicolinate + H2O <=> CoA + N-Succinyl-2-L-amino-6-oxoheptanedioate (R04365, EC 2.3.1.117). Catalysed by 2,3,4,5-tetrahydropyridine-2,6-dicarboxylate N-succinyltransferase: dapD (EpC_08660).
(6) N-Succinyl-2-L-amino-6-oxoheptanedioate <=> N-Succinyl-LL-2,6-diaminoheptanedioate. N-Succinyl-LL-2,6-diaminoheptanedioate + 2-Oxoglutarate <=> N-Succinyl-2-L-amino-6-oxoheptanedioate + L-Glutamate (R04475, EC 2.6.1.17). Catalysed by acetylornithine/N-succinyldiaminopimelate aminotransferase: argD (EpC_34020).
(7) N-Succinyl-LL-2,6-diaminoheptanedioate => LL-2,6-Diaminoheptanedioate. N-Succinyl-LL-2,6-diaminoheptanedioate + H2O <=> Succinate + LL-2,6-Diaminoheptanedioate (R02734, EC 3.5.1.18). Catalysed by succinyl-diaminopimelate desuccinylase: dapE (EpC_11180).
(8) LL-2,6-Diaminoheptanedioate <=> meso-2,6-Diaminoheptanedioate (R02735, EC 5.1.1.7). Catalysed by diaminopimelate epimerase: dapF (EpC_02030).
(9) meso-2,6-Diaminoheptanedioate => L-Lysine. meso-2,6-Diaminoheptanedioate <=> L-Lysine + CO2 (R00451, EC 4.1.1.20). Catalysed by diaminopimelate decarboxylase: lysA (EpC_29210).

Further reactions:
  meso-2,6-Diaminoheptanedioate => UDP-N-acetylmuramoyl-L-alanyl-gamma-D-glutamyl-meso-2,6-diaminopimelate. ATP + UDP-N-acetylmuramoyl-L-alanyl-D-glutamate + meso-2,6-Diaminoheptanedioate <=> ADP + Orthophosphate + UDP-N-acetylmuramoyl-L-alanyl-gamma-D-glutamyl-meso-2,6-diaminopimelate (R02788, EC 6.3.2.13). Catalysed by UDP-N-acetylmuramoyl-L-alanyl-D-glutamate--2,6-diaminopimelate ligase: murE (EpC_07380).
  UDP-N-acetylmuramoyl-L-alanyl-gamma-D-glutamyl-meso-2,6-diaminopimelate => UDP-N-acetylmuramoyl-L-alanyl-D-glutamyl-6-carboxy-L-lysyl-D-alanyl-D-alanine. ATP + UDP-N-acetylmuramoyl-L-alanyl-gamma-D-glutamyl-meso-2,6-diaminopimelate + D-Alanyl-D-alanine <=> ADP + Orthophosphate + UDP-N-acetylmuramoyl-L-alanyl-D-glutamyl-6-carboxy-L-lysyl-D-alanyl-D-alanine (R04617, EC 6.3.2.10). Catalysed by UDP-N-acetylmuramoyl-tripeptide--D-alanyl-D-alanine ligase: murF (EpC_07390).
  L-Homoserine <=> L-Aspartate 4-semialdehyde. L-Homoserine + NAD+ <=> L-Aspartate 4-semialdehyde + NADH + H+ (R01773, EC 1.1.1.3). Catalysed by bifunctional aspartokinase / homoserine dehydrogenase 1: thrA; bifunctional aspartokinase / homoserine dehydrogenase 2: metL.
  L-Homoserine <=> L-Aspartate 4-semialdehyde. L-Homoserine + NADP+ <=> L-Aspartate 4-semialdehyde + NADPH + H+ (R01775, EC 1.1.1.3). Catalysed by bifunctional aspartokinase / homoserine dehydrogenase 1: thrA; bifunctional aspartokinase / homoserine dehydrogenase 2: metL.

The pathway described above: Lysine biosynthesis - Erwinia pyrifoliae Ep1/96
KEGG pathway epy00300
Class: Metabolism > Amino acid metabolism

Modules complete in this genome:
  Lysine biosynthesis, succinyl-DAP pathway, aspartate => lysine (M00016)
